One subsystem of AGORA 1.03 Listeria monocytogenes SLCC 7179, a genome-scale metabolic model of Listeria monocytogenes SLCC 7179: 16 reactions and 25 genes.

1. acetaldehyde dehydrogenase (acetylating), EC 1.2.1.10
   acetaldehyde + CoA + NAD+ ⇌ Acetyl-CoA + H+ + NADH  (cytosol)
   Genes: 879090.7.peg.1611

2. Acetyl-CoA:carbon-dioxide ligase (ADP-forming)
   Acetyl-CoA + Carboxybiotin-carboxyl-carrier protein → Holocarboxylase (biotin covalent bound to Lys residue of apoC) + Malonyl-CoA  (cytosol)
   Genes: 879090.7.peg.1551 and 879090.7.peg.1550

3. Pyruvate-flavodoxin oxidoreductase (EC 1.2.7.-)
   Acetyl-CoA + CO2 + Reduced ferredoxin ⇌ CoA + Oxidized ferredoxin + H+ + pyruvate  (cytosol)
   Genes: 879090.7.peg.809

4. L-Lactate dehydrogenase, reversible
   2 Ferricytochrome c + (S)-lactate ⇌ 2 Ferrocytochrome C + 2 H+ + pyruvate  (cytosol)
   Genes: 879090.7.peg.1510 or 879090.7.peg.1643 or 879090.7.peg.208

5. pyruvate formate lyase, EC 2.3.1.54
   CoA + pyruvate → Acetyl-CoA + Formate  (cytosol)
   Genes: (879090.7.peg.1380 or 879090.7.peg.1892) or 879090.7.peg.1381

6. phosphotransacetylase, EC 2.3.1.8
   Acetyl-CoA + phosphate ⇌ Acetyl phosphate + CoA  (cytosol)
   Genes: 879090.7.peg.2085

7. acetate kinase, EC 2.7.2.1, 2.7.2.15
   acetate + ATP ⇌ Acetyl phosphate + ADP  (cytosol)
   Genes: 879090.7.peg.1559

8. pyruvate oxidase
   H2O + pyruvate + Ubiquinone-8 → acetate + CO2 + Ubiquinol-8  (cytosol)
   Genes: 879090.7.peg.703

9. alcohol dehydrogenase (glycerol), EC 1.1.1.21, 1.1.1.72
   D-Glyceraldehyde + H+ + NADH ⇌ Glycerol + NAD+  (cytosol)
   Genes: 879090.7.peg.1611 or 879090.7.peg.1141 or 879090.7.peg.754

10. alcohol dehydrogenase (butanol), EC 1.1.1, 1.1.1.-
   butanol + NAD+ ⇌ Butanal + H+ + NADH  (cytosol)
   Genes: 879090.7.peg.532

11. Dihydroxyacetone phosphotransferase, EC 2.7.1.121
   glycerone + Phosphoenolpyruvate → Dihydroxyacetone phosphate + pyruvate  (cytosol)
   Genes: (879090.7.peg.2682 or 879090.7.peg.338) or (879090.7.peg.342 or 879090.7.peg.2683) or (879090.7.peg.339 or 879090.7.peg.2681) or (879090.7.peg.342 or 879090.7.peg.2683)

12. Methylglyoxal Synthase, EC 4.2.3.3
   Dihydroxyacetone phosphate → methylglyoxal + phosphate  (cytosol)
   Genes: 879090.7.peg.1881

13. Lactoylglutathione Lyase, EC 4.4.1.5
   Reduced glutathione + methylglyoxal → (R)-S-lactoylglutathionate(1-)  (cytosol)
   Genes: 879090.7.peg.2151

14. Hydroxyacylglutathione Hydrolase, EC 3.1.2.6
   H2O + (R)-S-lactoylglutathionate(1-) → Reduced glutathione + H+ + (R)-lactate  (cytosol)
   Genes: 879090.7.peg.2150

15. L-Lactate dehydrogenase (ubiquinone), EC 1.1.2.3
   (S)-lactate + Ubiquinone-8 → pyruvate + Ubiquinol-8  (cytosol)
   Genes: 879090.7.peg.1510 or 879090.7.peg.1643 or 879090.7.peg.208

16. L-Lactate dehydrogenase (menaquinone), EC 1.1.2.3
   (S)-lactate + Menaquinone 8 → Menaquinol 8 + pyruvate  (cytosol)
   Genes: 879090.7.peg.1510 or 879090.7.peg.1643 or 879090.7.peg.208

Subsystem: Pyruvate metabolism